824.5 (emmamglass/PATHGENN): Nicotinate and nicotinamide metabolism
Organism: Campylobacter gracilis
13 reactions and 14 genes.
The model file names no subsystems; reactions are grouped by the subsystem or pathway that their identifiers have in BiGG, VMH, KEGG or MetaCyc, so a group may be only a fragment of its pathway.
Identifiers like maur:BOH66_09390 are KEGG genes, often of other species, which seem to stand in for this genome's matching genes.

- Nicotinamide ribonucleotide + H2O ⇌ N-Ribosylnicotinamide + Phosphate in the cytosol. Nicotinamide ribonucleotide phosphohydrolase (EC 3.1.3.5), encoded by maur:BOH66_09390 or tnr:Thena_1171 or bih:BIP78_1623 or cgra:CGRAC_0418 or pib:BBD41_29180.
- ATP + NAD ⇌ NADP + ADP + H+ in the cytosol. Rxnbwi-19.X (EC 2.7.1.23), encoded by cgra:CGRAC_0995.
- ATP + Nicotinamide ribonucleotide ⇌ NAD + PPi in the cytosol. Atp:Nicotinamide-Nucleotide Adenylyltransferase, Nucleus (EC 2.7.7.1, 2.7.7.18), encoded by cha:CHAB381_0776.
- NADP + L-Aspartate ⇌ NADPH + H+ + Iminoaspartate in the cytosol. L-aspartate:NADP+ oxidoreductase (deaminating) (EC 1.4.1.21), encoded by ldn:H9L06_04415.
- Iminoaspartate + Glycerone-phosphate → Quinolinate + 2 H2O + Phosphate + H+ in the cytosol. Quinolinate Synthase (EC 2.5.1.72), encoded by saga:M5M_19155.
- NAD + L-Aspartate ⇌ NADH + H+ + Iminoaspartate in the cytosol. L-aspartate:NAD+ oxidoreductase (deaminating) (EC 1.4.1.21), encoded by ldn:H9L06_04415.
- H2O + Nicotinamide ribonucleotide ⇌ NH3 + Nicotinate ribonucleotide in the cytosol. Nicotinamide-D-ribonucleotide amidohydrolase (EC 3.5.1.42), encoded by cgra:CGRAC_0672.
- Nicotinate ribonucleotide + H2O → Nicotinate D-ribonucleoside + Phosphate in the cytosol. Nicotinate D-ribonucleotide phosphohydrolase (EC 3.1.3.5), encoded by maur:BOH66_09390 or tnr:Thena_1171 or bih:BIP78_1623 or cgra:CGRAC_0418 or pib:BBD41_29180.
- PPi + Nicotinate ribonucleotide ⇌ Niacin + PRPP in the cytosol. Nicotinate Phosphoribosyltransferase (EC 2.4.2.11), encoded by cgra:CGRAC_0295 or aaxa:NCTC10138_01451.
- Nicotinamide + H2O ⇌ NH3 + Niacin in the cytosol. Nicotinamidase (EC 3.5.1.19, 3.5.1.4), encoded by dae:Dtox_2831.
- ATP + Nicotinate ribonucleotide → Deamido-NAD + PPi in the cytosol. Atp:Nicotinamide-Nucleotide Adenylyltransferase, Nucleus (EC 2.7.7.1, 2.7.7.18), encoded by cha:CHAB381_0776.
- ATP + NH3 + Deamido-NAD → NAD + PPi + AMP + 2 H+ in the cytosol. Nad(+) Synthetase (EC 6.3.1.5, 6.3.5.1), encoded by cgra:CGRAC_0914.
- H2O + Nicotinamide ribonucleotide ⇌ H+ + Nicotinamide + alpha-D-Ribose 5-phosphate in the cytosol. Nicotinamide D-Ribonucleotide Phosphoribohydrolase (EC 3.2.2.14), no gene assigned.

Genes: maur:BOH66_09390, tnr:Thena_1171, bih:BIP78_1623, cgra:CGRAC_0418, pib:BBD41_29180, cgra:CGRAC_0995, cgra:CGRAC_0295, aaxa:NCTC10138_01451, saga:M5M_19155, cha:CHAB381_0776, ldn:H9L06_04415, cgra:CGRAC_0672, cgra:CGRAC_0914, dae:Dtox_2831